Path2Models BMID000000142572: Glyoxylate and dicarboxylate metabolism
Organism: Streptococcus agalactiae SA20-06
6 reactions and 5 genes.
The model assigns no subsystems; reactions are grouped by the KEGG pathway of their KEGG reaction, so a group may be only a fragment of its pathway. Arrows are two-way because the pipeline did not curate directions.

- CoA + acetoacetyl-CoA(4-) <-> 2 acetyl-CoA(4-) in the intracellular. Acetyl-CoA:acetyl-CoA C-acetyltransferase (EC 2.3.1.16, 2.3.1.9), encoded by SaSA20_0453. KEGG R00238.
- H(+) + L-glutamine zwitterion + ADP + phosphate <-> NH4(+) + ATP + L-glutamate in the intracellular. L-Glutamate:ammonia ligase (ADP-forming) (EC 6.3.1.2), encoded by SaSA20_1470. KEGG R00253.
- H(+) + 3-phospho-D-glycerate + ADP <-> D-glycerate + ATP in the intracellular. ATP:(R)-glycerate 3-phosphotransferase (EC 2.7.1.31), encoded by SaSA20_0667. KEGG R01514.
- pyruvate + glyoxylate <-> 4-hydroxy-2-oxoglutarate(2-) in the intracellular. 4-hydroxy-2-oxoglutarate glyoxylate-lyase (pyruvate-forming) (EC 4.1.1.3, 4.1.2.14, 4.1.3.16), encoded by SaSA20_1561. KEGG R00470.
- (6R)-5,10-methylenetetrahydrofolate + H2O + glycine <-> L-serine + (6S)-5,6,7,8-tetrahydrofolate in the intracellular. 5,10-Methylenetetrahydrofolate:glycine hydroxymethyltransferase (EC 2.1.2.1), encoded by SaSA20_0895. KEGG R00945.
- L-serine + glyoxylate <-> glycine + 3-hydroxypyruvate in the intracellular. L-Serine:glyoxylate aminotransferase (EC 2.6.1.45), encoded by SaSA20_0895. KEGG R00588.